One subsystem of Lactobacillus manihotivorans DSM 13343 = JCM 12514 (Tjmoutinho/Lactobacillus), a genome-scale metabolic model of Lacticaseibacillus manihotivorans DSM 13343 = JCM 12514: 7 reactions and 12 genes.
The model file names no subsystems; reactions are grouped by the subsystem or pathway that their identifiers have in BiGG, VMH, KEGG or MetaCyc, so a group may be only a fragment of its pathway.

reaction | equation | compartment | EC | gene rule | PMID
rxn04723 | H2O + NAD + 3-Methylsalicylaldehyde <=> NADH + 2 H+ + 3-Methylsalicylate | cytosol | 1.2.1.- | 1423769_._3_._peg_._3463 or 1423769_._3_._peg_._3464 | -
(2-naphthyl)methanol:NAD+ oxidoreductase | NAD + (2-Naphthyl)methanol <=> NADH + H+ + 2-Naphthaldehyde | cytosol | 1.1.1.1 | 1423769_._3_._peg_._1936 or 1423769_._3_._peg_._3743 or 1423769_._3_._peg_._4520 or 1423769_._3_._peg_._4521 or 1423769_._3_._peg_._4522 or 1423769_._3_._peg_._613 or 1423769_._3_._peg_._614 or 1423769_._3_._peg_._885 or 1423769_._3_._peg_._886 or 1423769_._3_._peg_._887 | -
rxn04737 | H2O + NAD + 2-Naphthaldehyde <=> NADH + 2 H+ + 2-Naphthoic acid | cytosol | 1.2.1.- | 1423769_._3_._peg_._3463 or 1423769_._3_._peg_._3464 | -
salicylaldehyde:NAD+ oxidoreductase | H2O + NAD + Salicylaldehyde <=> NADH + 2 H+ + SALC | cytosol | 1.2.1.-, 1.2.1.65 | 1423769_._3_._peg_._3463 or 1423769_._3_._peg_._3464 | -
1-hydroxymethylnaphthalene:NAD+ oxidoreductase | NAD + 1-Naphthalenemethanol <=> NADH + H+ + 1-Naphthaldehyde | cytosol | 1.1.1.1 | 1423769_._3_._peg_._1936 or 1423769_._3_._peg_._3743 or 1423769_._3_._peg_._4520 or 1423769_._3_._peg_._4521 or 1423769_._3_._peg_._4522 or 1423769_._3_._peg_._613 or 1423769_._3_._peg_._614 or 1423769_._3_._peg_._885 or 1423769_._3_._peg_._886 or 1423769_._3_._peg_._887 | -
rxn04727 | H2O + NAD + 1-Naphthaldehyde <=> NADH + 2 H+ + 1-Naphthoic acid | cytosol | 1.2.1.- | 1423769_._3_._peg_._3463 or 1423769_._3_._peg_._3464 | -
rxn04744 | H2O + NAD + 4-Hydroxymethylsalicylaldehyde <=> NADH + 2 H+ + 4-Hydroxymethylsalicylate | cytosol | 1.2.1.- | 1423769_._3_._peg_._3463 or 1423769_._3_._peg_._3464 | -

Genes: 1423769_._3_._peg_._3463, 1423769_._3_._peg_._3464, 1423769_._3_._peg_._1936, 1423769_._3_._peg_._3743, 1423769_._3_._peg_._4520, 1423769_._3_._peg_._4521, 1423769_._3_._peg_._4522, 1423769_._3_._peg_._613, 1423769_._3_._peg_._614, 1423769_._3_._peg_._885, 1423769_._3_._peg_._886, 1423769_._3_._peg_._887

Subsystem: Naphthalene degradation